A KEGG organism pathway
Organism: Escherichia coli W (Prokaryotes > Bacteria > Enterobacteria > Escherichia) (part 5 of 10)
Derived from the reference map by orthology, which does not show that the pathway is active here.

Reaction sequence 53
4. Molybdopterin <=> Adenylated molybdopterin. ATP + Molybdopterin <=> Diphosphate + Adenylated molybdopterin (R09726, EC 2.7.7.75). Catalysed by molybdopterin adenylyltransferase: moaB (ECW_m0838); molybdopterin adenylyltransferase: mog (ECW_m0010).
5. Adenylated molybdopterin <=> Molybdoenzyme molybdenum cofactor. Adenylated molybdopterin + Molybdate <=> Molybdoenzyme molybdenum cofactor + AMP + H2O (R09735, EC 2.10.1.1). Catalysed by molybdopterin molybdotransferase: moeA (ECW_m0885).

Reaction sequence 54
1. Uracil <=> (Z)-3-Ureidoacrylate peracid. Uracil + Reduced FMN + Oxygen <=> (Z)-3-Ureidoacrylate peracid + FMN (R09936, EC 1.14.99.46). Catalysed by pyrimidine oxygenase: rutA (ECW_m1122); flavin reductase: rutF (ECW_m1117).
2. (Z)-3-Ureidoacrylate peracid <=> (Z)-3-Peroxyaminoacrylate. (Z)-3-Ureidoacrylate peracid + H2O <=> (Z)-3-Peroxyaminoacrylate + Carbamate (R09947, EC 3.5.1.110). Catalysed by ureidoacrylate peracid hydrolase: rutB (ECW_m1121).
3. (Z)-3-Peroxyaminoacrylate <=> Aminoacrylate (R09982). Catalysed by aminoacrylate peracid reductase: rutC (ECW_m1120).
4. Aminoacrylate <=> 3-Oxopropanoate. Aminoacrylate + H2O <=> 3-Oxopropanoate + Ammonia (R09983, EC 3.5.1.-). Catalysed by aminoacrylate hydrolase: rutD (ECW_m1119).
5. 3-Oxopropanoate <=> 3-Hydroxypropanoate. 3-Hydroxypropanoate + NADP+ <=> 3-Oxopropanoate + NADPH + H+ (R09289, EC 1.1.1.-). Catalysed by 3-hydroxypropanoate dehydrogenase: rutE (ECW_m1118); 3-hydroxy acid dehydrogenase / malonic semialdehyde reductase: ydfG (ECW_m1675).

Reaction sequence 55
1. L-Glutamate <=> 4-Aminobutanoate. L-Glutamate <=> 4-Aminobutanoate + CO2 (R00261, EC 4.1.1.15). Catalysed by glutamate decarboxylase: gadB, gadA.
2. 4-Aminobutanoate <=> Succinate semialdehyde. 4-Aminobutanoate + 2-Oxoglutarate <=> Succinate semialdehyde + L-Glutamate (R01648, EC 2.6.1.19). Catalysed by 4-aminobutyrate aminotransferase: puuE (ECW_m1398); 4-aminobutyrate aminotransferase / (S)-3-amino-2-methylpropionate transaminase / 5-aminovalerate transaminase: gabT.
3. Succinate semialdehyde <=> Succinate. Succinate semialdehyde + NAD+ + H2O <=> Succinate + NADH + H+ (R00713, EC 1.2.1.16, 1.2.1.24). Catalysed by succinate-semialdehyde dehydrogenase / glutarate-semialdehyde dehydrogenase: gabD; succinate-semialdehyde dehydrogenase: sad (ECW_m1654). Alternatively: Succinate semialdehyde + NADP+ + H2O <=> Succinate + NADPH + H+ (R00714, EC 1.2.1.16, 1.2.1.79). Catalysed by succinate-semialdehyde dehydrogenase / glutarate-semialdehyde dehydrogenase: gabD; succinate-semialdehyde dehydrogenase: sad.

Reaction sequence 56
1. IMP <=> N6-(1,2-Dicarboxyethyl)-AMP. GTP + IMP + L-Aspartate <=> GDP + Orthophosphate + N6-(1,2-Dicarboxyethyl)-AMP (R01135, EC 6.3.4.4). Catalysed by adenylosuccinate synthase: purA (ECW_m4539).
2. N6-(1,2-Dicarboxyethyl)-AMP <=> AMP. N6-(1,2-Dicarboxyethyl)-AMP <=> Fumarate + AMP (R01083, EC 4.3.2.2). Catalysed by adenylosuccinate lyase: purB.
3. AMP <=> ADP. ATP + AMP <=> 2 ADP (R00127, EC 2.7.4.3). Catalysed by adenylate kinase: adk (ECW_m0546).
4. ADP <=> ATP. ATP + NDP <=> ADP + Nucleoside triphosphate (R00331, EC 2.7.4.6). Catalysed by nucleoside-diphosphate kinase: ndk.

Reaction sequence 57
1. L-Arginine <=> Agmatine. L-Arginine <=> Agmatine + CO2 (R00566, EC 4.1.1.19). Catalysed by arginine decarboxylase: adiA (ECW_m4477); arginine decarboxylase: speA (ECW_m3198).
2. Agmatine <=> Putrescine. Agmatine + H2O <=> Putrescine + Urea (R01157, EC 3.5.3.11). Catalysed by agmatinase: speB (ECW_m3196).
3. New starting compound: S-Adenosyl-L-methionine <=> S-Adenosylmethioninamine. S-Adenosyl-L-methionine + H+ <=> S-Adenosylmethioninamine + CO2 (R00178, EC 4.1.1.50). Catalysed by S-adenosylmethionine decarboxylase: speD (ECW_m0117).
4. S-Adenosylmethioninamine + Putrescine <=> Spermidine. S-Adenosylmethioninamine + Putrescine <=> 5'-Methylthioadenosine + Spermidine (R01920, EC 2.5.1.16). Catalysed by spermidine synthase: speE (ECW_m0118).

Reaction sequence 58
1. D-Ribulose 5-phosphate <=> D-Arabinose 5-phosphate. D-Arabinose 5-phosphate <=> D-Ribulose 5-phosphate (R01530, EC 5.3.1.13). Catalysed by arabinose-5-phosphate isomerase: kdsD (ECW_m3469).
2. D-Arabinose 5-phosphate <=> 3-Deoxy-D-manno-octulosonate 8-phosphate. 3-Deoxy-D-manno-octulosonate 8-phosphate + Orthophosphate <=> Phosphoenolpyruvate + D-Arabinose 5-phosphate + H2O (R03254, EC 2.5.1.55). Catalysed by 2-dehydro-3-deoxyphosphooctonate aldolase (KDO 8-P synthase): kdsA (ECW_m1301).
3. 3-Deoxy-D-manno-octulosonate 8-phosphate <=> 3-Deoxy-D-manno-octulosonate. 3-Deoxy-D-manno-octulosonate 8-phosphate + H2O <=> 3-Deoxy-D-manno-octulosonate + Orthophosphate (R03350, EC 3.1.3.45). Catalysed by 3-deoxy-D-manno-octulosonate 8-phosphate phosphatase (KDO 8-P phosphatase): kdsC (ECW_m3470).
4. 3-Deoxy-D-manno-octulosonate <=> CMP-3-deoxy-D-manno-octulosonate. CTP + 3-Deoxy-D-manno-octulosonate <=> Diphosphate + CMP-3-deoxy-D-manno-octulosonate (R03351, EC 2.7.7.38). Catalysed by 3-deoxy-manno-octulosonate cytidylyltransferase (CMP-KDO synthetase): kdsB (ECW_m1028).

Reaction sequence 59
1. Sulfate <=> Adenylyl sulfate. ATP + Sulfate <=> Diphosphate + Adenylyl sulfate (R00529, EC 2.7.7.4). Catalysed by sulfate adenylyltransferase subunit 1: cysN (ECW_m2957); sulfate adenylyltransferase subunit 2: cysD (ECW_m2958).
2. Adenylyl sulfate <=> 3'-Phosphoadenylyl sulfate. ATP + Adenylyl sulfate <=> ADP + 3'-Phosphoadenylyl sulfate (R00509, EC 2.7.1.25). Catalysed by adenylylsulfate kinase: cysC (ECW_m2956).
3. 3'-Phosphoadenylyl sulfate <=> Sulfite. Thioredoxin + 3'-Phosphoadenylyl sulfate <=> Thioredoxin disulfide + Sulfite + Adenosine 3',5'-bisphosphate (R02021, EC 1.8.4.8). Catalysed by phosphoadenosine phosphosulfate reductase: cysH (ECW_m2970).
4. Sulfite <=> Hydrogen sulfide. Hydrogen sulfide + 3 NADP+ + 3 H2O <=> Sulfite + 3 NADPH + 3 H+ (R00858, EC 1.8.1.2). Catalysed by sulfite reductase (NADPH) flavoprotein alpha-component: cysJ (ECW_m2972); sulfite reductase (NADPH) hemoprotein beta-component: cysI (ECW_m2971).

Reaction sequence 60
1. Glycine + Lipoylprotein <=> [Protein]-S8-aminomethyldihydrolipoyllysine + CO2 (R03425, EC 1.4.4.2). Catalysed by glycine cleavage system P protein (glycine dehydrogenase): gcvP (ECW_m3156).
2. [Protein]-S8-aminomethyldihydrolipoyllysine + Tetrahydrofolate <=> Dihydrolipoylprotein + 5,10-Methylenetetrahydrofolate + Ammonia (R04125, EC 2.1.2.10). Catalysed by glycine cleavage system T protein (aminomethyltransferase): gcvT (ECW_m3158).
3. Dihydrolipoylprotein <=> Lipoylprotein. Dihydrolipoylprotein + NAD+ <=> Lipoylprotein + NADH + H+ (R03815, EC 1.8.1.4). Catalysed by dihydrolipoyl dehydrogenase: lpd.
4. From the substrate of step 2: Glycine + Tetrahydrofolate <=> Ammonia + 5,10-Methylenetetrahydrofolate. Glycine + Tetrahydrofolate + NAD+ <=> 5,10-Methylenetetrahydrofolate + Ammonia + CO2 + NADH + H+ (R01221, EC 1.4.1.27). Catalysed by glycine cleavage system P protein (glycine dehydrogenase): gcvP; dihydrolipoyl dehydrogenase: lpd; glycine cleavage system T protein (aminomethyltransferase): gcvT; glycine cleavage system H protein: gcvH (ECW_m3157).

Reaction sequence 61
1. D-Galactose <=> alpha-D-Galactose (R10619, EC 5.1.3.3). Catalysed by aldose 1-epimerase: galM (ECW_m0811), yihR (ECW_m4183).
2. alpha-D-Galactose <=> alpha-D-Galactose 1-phosphate. ATP + alpha-D-Galactose <=> ADP + alpha-D-Galactose 1-phosphate (R01092, EC 2.7.1.6). Catalysed by galactokinase: galK (ECW_m0812).
3. alpha-D-Galactose 1-phosphate + UDP-glucose <=> UDP-alpha-D-galactose + D-Glucose 1-phosphate. UDP-glucose + alpha-D-Galactose 1-phosphate <=> D-Glucose 1-phosphate + UDP-alpha-D-galactose (R00955, EC 2.7.7.12). Catalysed by UDPglucose--hexose-1-phosphate uridylyltransferase: galT (ECW_m0813).
4. UDP-alpha-D-galactose <=> UDP-glucose. UDP-glucose <=> UDP-alpha-D-galactose (R00291, EC 5.1.3.2). Catalysed by UDP-glucose 4-epimerase: galE (ECW_m0814), ECW_m2193.

Reaction sequence 62
1. 3-Methyl-2-oxobutanoic acid + Acetyl-CoA <=> alpha-Isopropylmalate. alpha-Isopropylmalate + CoA <=> Acetyl-CoA + 3-Methyl-2-oxobutanoic acid + H2O (R01213, EC 2.3.3.13). Catalysed by 2-isopropylmalate synthase: leuA (ECW_m0074).
2. alpha-Isopropylmalate => (2R,3S)-3-Isopropylmalate. alpha-Isopropylmalate <=> 2-Isopropylmaleate + H2O (R03968, EC 4.2.1.33). Catalysed by 3-isopropylmalate/(R)-2-methylmalate dehydratase large subunit: leuC (ECW_m0072); 3-isopropylmalate/(R)-2-methylmalate dehydratase small subunit: leuD (ECW_m0071). Then: (2R,3S)-3-Isopropylmalate <=> 2-Isopropylmaleate + H2O (R04001, EC 4.2.1.33). Catalysed by 3-isopropylmalate/(R)-2-methylmalate dehydratase large subunit: leuC; 3-isopropylmalate/(R)-2-methylmalate dehydratase small subunit: leuD.
3. (2R,3S)-3-Isopropylmalate <=> 4-Methyl-2-oxopentanoate. (2R,3S)-3-Isopropylmalate + NAD+ <=> (2S)-2-Isopropyl-3-oxosuccinate + NADH + H+ (R04426, EC 1.1.1.85). Catalysed by 3-isopropylmalate dehydrogenase: leuB (ECW_m0073). Then: 4-Methyl-2-oxopentanoate + CO2 <=> (2S)-2-Isopropyl-3-oxosuccinate (R01652). Non-enzymatic.

Reaction sequence 63 (genes listed for only part of it)
1. Acetyl-CoA <=> Malonyl-CoA. ATP + Acetyl-CoA + HCO3- <=> ADP + Orthophosphate + Malonyl-CoA (R00742, EC 6.4.1.2). Catalysed by acetyl-CoA carboxylase, biotin carboxylase subunit: accC (ECW_m3522); acetyl-CoA carboxylase carboxyl transferase subunit alpha: accA (ECW_m0181); acetyl-CoA carboxylase carboxyl transferase subunit beta: accD (ECW_m2505); acetyl-CoA carboxylase biotin carboxyl carrier protein: accB (ECW_m3521).
2. Malonyl-CoA <=> Malonyl-[acyl-carrier protein]. Malonyl-CoA + Acyl-carrier protein <=> CoA + Malonyl-[acyl-carrier protein] (R01626, EC 2.3.1.39). Catalysed by [acyl-carrier-protein] S-malonyltransferase: fabD (ECW_m1200).
3. From the substrate of step 1: Acetyl-CoA <=> Acetyl-[acyl-carrier protein]. Reaction R01624. No gene is listed for this step.
4. Acetyl-[acyl-carrier protein] + Malonyl-[acyl-carrier protein] <=> Acetoacetyl-[acp]. Reaction R04355 (fabB, fabF), as in step 1 of reaction sequence 1.
Alternative to steps 3-4: Acetyl-CoA + Malonyl-[acyl-carrier protein] <=> Acetoacetyl-[acp]. Acetyl-CoA + Malonyl-[acyl-carrier protein] <=> Acetoacetyl-[acp] + CoA + CO2 (R10707, EC 2.3.1.180). Catalysed by 3-oxoacyl-[acyl-carrier-protein] synthase III: fabH (ECW_m1199).

Reaction sequence 64
1. Pyruvate + Thiamin diphosphate => 2-(alpha-Hydroxyethyl)thiamine diphosphate. Pyruvate + Thiamin diphosphate <=> 2-(alpha-Hydroxyethyl)thiamine diphosphate + CO2 (R00014, EC 1.2.4.1, 2.2.1.6). Catalysed by pyruvate dehydrogenase E1 component: aceE (ECW_m0111); acetolactate synthase I/II/III large subunit: ilvI, ilvB, ilvG; acetolactate synthase I/III small subunit: ilvH, ilvN; acetolactate synthase II small subunit: ilvM.
2. 2-(alpha-Hydroxyethyl)thiamine diphosphate + Enzyme N6-(lipoyl)lysine <=> [Dihydrolipoyllysine-residue acetyltransferase] S-acetyldihydrolipoyllysine + Thiamin diphosphate (R03270, EC 1.2.4.1). Catalysed by pyruvate dehydrogenase E1 component: aceE.
3. [Dihydrolipoyllysine-residue acetyltransferase] S-acetyldihydrolipoyllysine => Acetyl-CoA + Enzyme N6-(dihydrolipoyl)lysine. Acetyl-CoA + Enzyme N6-(dihydrolipoyl)lysine <=> CoA + [Dihydrolipoyllysine-residue acetyltransferase] S-acetyldihydrolipoyllysine (R02569, EC 2.3.1.12). Catalysed by pyruvate dehydrogenase E2 component (dihydrolipoyllysine-residue acetyltransferase): aceF (ECW_m0112).
Alternative to steps 1-3: Pyruvate <=> Acetyl-CoA. Pyruvate + CoA + NAD+ <=> Acetyl-CoA + CO2 + NADH + H+ (R00209, EC 1.2.1.104). Catalysed by pyruvate dehydrogenase E1 component: aceE; dihydrolipoyl dehydrogenase: lpd; pyruvate dehydrogenase E2 component (dihydrolipoyllysine-residue acetyltransferase): aceF. Alternatively: 2 Reduced ferredoxin + Acetyl-CoA + CO2 + 2 H+ <=> 2 Oxidized ferredoxin + Pyruvate + CoA (R01196, EC 1.2.7.1). Catalysed by pyruvate-ferredoxin/flavodoxin oxidoreductase: ydbK (ECW_m1511). Alternatively: Pyruvate + CoA + Oxidized flavodoxin <=> Acetyl-CoA + CO2 + Reduced flavodoxin (R10866, EC 1.2.8.1). Catalysed by pyruvate-ferredoxin/flavodoxin oxidoreductase: ydbK.
4. Enzyme N6-(dihydrolipoyl)lysine <=> Enzyme N6-(lipoyl)lysine. Reaction R07618 (lpd), as in step 6 of reaction sequence 4.

Reaction sequence 65 (genes listed for only part of it)
1. D-Glucose 1-phosphate <=> UDP-glucose. UTP + D-Glucose 1-phosphate <=> Diphosphate + UDP-glucose (R00289, EC 2.7.7.9). Catalysed by UTP--glucose-1-phosphate uridylyltransferase: galU (ECW_m1328), galF (ECW_m2199).
2. UDP-glucose <=> Amylose. Reaction R00292. No gene is listed for this step.
3. From the substrate of step 1: D-Glucose 1-phosphate <=> ADP-glucose. ATP + D-Glucose 1-phosphate <=> Diphosphate + ADP-glucose (R00948, EC 2.7.7.27). Catalysed by glucose-1-phosphate adenylyltransferase: glgC (ECW_m3690).
4. ADP-glucose <=> Amylose. ADP-glucose + Amylose <=> ADP + Amylose (R02421, EC 2.4.1.21). Catalysed by starch synthase: glgA (ECW_m3689).
5. Amylose <=> Starch (R02110, EC 2.4.1.18). Catalysed by 1,4-alpha-glucan branching enzyme: glgB (ECW_m3692).

Reaction sequence 66
1. Octanoyl-[acp] <=> [Lipoyl-carrier protein E2]-N6-octanoyl-L-lysine. Octanoyl-[acp] + Lipoyl-carrier protein E2 <=> [Lipoyl-carrier protein E2]-N6-octanoyl-L-lysine + Acyl-carrier protein (R12427, EC 2.3.1.181). Catalysed by lipoyl(octanoyl) transferase: lipB (ECW_m0684).
2. [Lipoyl-carrier protein E2]-N6-octanoyl-L-lysine <=> Enzyme N6-(dihydrolipoyl)lysine. [Lipoyl-carrier protein E2]-N6-octanoyl-L-lysine + [Fe-S] cluster scaffold protein carrying a [4Fe-4S]2+ cluster + 2 S-Adenosyl-L-methionine + 2 Reduced [2Fe-2S] ferredoxin + 8 H+ <=> Enzyme N6-(dihydrolipoyl)lysine + [Fe-S] cluster scaffold protein + 2 Hydrogen sulfide + 4 Fe2+ + 2 L-Methionine + 2 5'-Deoxyadenosine + 2 Oxidized [2Fe-2S] ferredoxin (R12423, EC 2.8.1.8). Catalysed by lipoyl synthase: lipA (ECW_m0682).
3. From the substrate of step 1: Octanoyl-[acp] <=> [Glycine cleavage system H]-N6-octanoyl-L-lysine. Octanoyl-[acp] + Glycine cleavage system H <=> [Glycine cleavage system H]-N6-octanoyl-L-lysine + Acyl-carrier protein (R12428, EC 2.3.1.181). Catalysed by lipoyl(octanoyl) transferase: lipB.
4. [Glycine cleavage system H]-N6-octanoyl-L-lysine <=> Dihydrolipoylprotein. [Glycine cleavage system H]-N6-octanoyl-L-lysine + [Fe-S] cluster scaffold protein carrying a [4Fe-4S]2+ cluster + 2 S-Adenosyl-L-methionine + 2 Reduced [2Fe-2S] ferredoxin + 8 H+ <=> Dihydrolipoylprotein + [Fe-S] cluster scaffold protein + 2 Hydrogen sulfide + 4 Fe2+ + 2 L-Methionine + 2 5'-Deoxyadenosine + 2 Oxidized [2Fe-2S] ferredoxin (R12424, EC 2.8.1.8). Catalysed by lipoyl synthase: lipA.

Reaction sequence 67
1. GMP <=> Guanosine. GMP + H2O <=> Guanosine + Orthophosphate (R01227, EC 3.1.3.5, 3.1.3.-). Catalysed by 5'-nucleotidase: ECW_m4633; 5'-nucleotidase: nagD; 5'/3'-nucleotidase: surE; 5'-nucleotidase / UDP-sugar diphosphatase: ushA; GMP/IMP 5'-nucleotidase: yrfG.
2. Guanosine <=> Guanine. Guanosine + Orthophosphate <=> Guanine + alpha-D-Ribose 1-phosphate (R02147, EC 2.4.2.1). Catalysed by purine-nucleoside phosphorylase: deoD; purine-nucleoside/S-methyl-5'-thioadenosine phosphorylase / adenosine deaminase: yfiH; purine/pyrimidine-nucleoside phosphorylase: yaiE.
3. Guanine <=> Xanthine. Guanine + H2O <=> Xanthine + Ammonia (R01676, EC 3.5.4.3). Catalysed by guanine deaminase: guaD (ECW_m3136).
4. Xanthine <=> Urate. Reaction R02103 (xdhA, yagR, yagS, xdhB, xdhC, yagT), as in step 7 of reaction sequence 37.

Reaction sequence 68
1. 5-(2-Hydroxyethyl)-4-methylthiazole <=> 4-Methyl-5-(2-phosphooxyethyl)thiazole. ATP + 5-(2-Hydroxyethyl)-4-methylthiazole <=> ADP + 4-Methyl-5-(2-phosphooxyethyl)thiazole (R04448, EC 2.7.1.50). Catalysed by hydroxyethylthiazole kinase: thiM (ECW_m2305).
2. New starting compound: 4-Amino-5-hydroxymethyl-2-methylpyrimidine <=> 4-Amino-2-methyl-5-(phosphooxymethyl)pyrimidine. ATP + 4-Amino-5-hydroxymethyl-2-methylpyrimidine <=> ADP + 4-Amino-2-methyl-5-(phosphooxymethyl)pyrimidine (R03471, EC 2.7.1.49). Catalysed by hydroxymethylpyrimidine/phosphomethylpyrimidine kinase: thiD.
3. 4-Amino-2-methyl-5-(phosphooxymethyl)pyrimidine <=> 4-Amino-5-hydroxymethyl-2-methylpyrimidine diphosphate. Reaction R04509 (thiD), as in step 7 of reaction sequence 20.
4. 4-Amino-5-hydroxymethyl-2-methylpyrimidine diphosphate + 4-Methyl-5-(2-phosphooxyethyl)thiazole <=> Thiamin monophosphate. 4-Amino-5-hydroxymethyl-2-methylpyrimidine diphosphate + 4-Methyl-5-(2-phosphooxyethyl)thiazole <=> Diphosphate + Thiamin monophosphate (R03223, EC 2.5.1.3). Catalysed by thiamine-phosphate pyrophosphorylase: thiE.

Reaction sequence 69
1. D-Glucose 1-phosphate <=> dTDP-glucose. dTTP + D-Glucose 1-phosphate <=> Diphosphate + dTDP-glucose (R02328, EC 2.7.7.24). Catalysed by glucose-1-phosphate thymidylyltransferase: rffH (ECW_m4087).
2. dTDP-glucose <=> dTDP-4-oxo-6-deoxy-D-glucose. dTDP-glucose <=> dTDP-4-oxo-6-deoxy-D-glucose + H2O (R06513, EC 4.2.1.46). Catalysed by dTDP-glucose 4,6-dehydratase: rffG (ECW_m4086).
3. dTDP-4-oxo-6-deoxy-D-glucose <=> dTDP-4-amino-4,6-dideoxy-D-galactose. dTDP-4-amino-4,6-dideoxy-D-galactose + 2-Oxoglutarate <=> dTDP-4-oxo-6-deoxy-D-glucose + L-Glutamate (R04438, EC 2.6.1.59). Catalysed by dTDP-4-amino-4,6-dideoxygalactose transaminase: rffA (ECW_m4089).
4. dTDP-4-amino-4,6-dideoxy-D-galactose <=> dTDP-4-acetamido-4,6-dideoxy-alpha-D-galactose. Acetyl-CoA + dTDP-4-amino-4,6-dideoxy-D-galactose <=> CoA + dTDP-4-acetamido-4,6-dideoxy-alpha-D-galactose (R10142, EC 2.3.1.210). Catalysed by dTDP-4-amino-4,6-dideoxy-D-galactose acyltransferase: rffC (ECW_m4088).

Reaction sequence 70
1. 3-Phospho-D-glycerate <=> 3-Phosphonooxypyruvate. 3-Phospho-D-glycerate + NAD+ <=> 3-Phosphonooxypyruvate + NADH + H+ (R01513, EC 1.1.1.95). Catalysed by D-3-phosphoglycerate dehydrogenase / 2-oxoglutarate reductase: serA (ECW_m3168).
2. 3-Phosphonooxypyruvate <=> O-Phospho-L-serine. O-Phospho-L-serine + 2-Oxoglutarate <=> 3-Phosphonooxypyruvate + L-Glutamate (R04173, EC 2.6.1.52). Catalysed by phosphoserine aminotransferase: serC.
3. O-Phospho-L-serine <=> L-Serine. O-Phospho-L-serine + H2O <=> L-Serine + Orthophosphate (R00582, EC 3.1.3.3). Catalysed by phosphoserine phosphatase: serB (ECW_m4750).

Reaction sequence 71
1. Chorismate <=> Prephenate (R01715, EC 5.4.99.5). Catalysed by chorismate mutase / prephenate dehydratase: pheA (ECW_m2827); chorismate mutase / prephenate dehydrogenase: tyrA (ECW_m2828).
2. Prephenate <=> Phenylpyruvate. Prephenate <=> Phenylpyruvate + H2O + CO2 (R01373, EC 4.2.1.51). Catalysed by chorismate mutase / prephenate dehydratase: pheA.
3. Phenylpyruvate <=> L-Phenylalanine. L-Phenylalanine + 2-Oxoglutarate <=> Phenylpyruvate + L-Glutamate (R00694, EC 2.6.1.1, 2.6.1.57, 2.6.1.9). Catalysed by aspartate aminotransferase: aspC (ECW_m1038); histidinol-phosphate aminotransferase: hisC; aromatic-amino-acid transaminase: tyrB (ECW_m4419).

Reaction sequence 72
1. Chorismate <=> Prephenate. Reaction R01715 (pheA, tyrA), as in step 1 of reaction sequence 71.
2. Prephenate <=> 3-(4-Hydroxyphenyl)pyruvate. Prephenate + NAD+ <=> 3-(4-Hydroxyphenyl)pyruvate + CO2 + NADH + H+ (R01728, EC 1.3.1.12). Catalysed by chorismate mutase / prephenate dehydrogenase: tyrA.
3. 3-(4-Hydroxyphenyl)pyruvate <=> L-Tyrosine. L-Tyrosine + 2-Oxoglutarate <=> 3-(4-Hydroxyphenyl)pyruvate + L-Glutamate (R00734, EC 2.6.1.1, 2.6.1.57, 2.6.1.9). Catalysed by aspartate aminotransferase: aspC; histidinol-phosphate aminotransferase: hisC; aromatic-amino-acid transaminase: tyrB.

Reaction sequence 73
1. L-Glutamate <=> L-Glutamyl 5-phosphate. ATP + L-Glutamate <=> ADP + L-Glutamyl 5-phosphate (R00239, EC 2.7.2.11). Catalysed by glutamate 5-kinase: proB (ECW_m0356).
2. L-Glutamyl 5-phosphate <=> L-Glutamate 5-semialdehyde. L-Glutamate 5-semialdehyde + Orthophosphate + NADP+ <=> L-Glutamyl 5-phosphate + NADPH + H+ (R03313, EC 1.2.1.41). Catalysed by glutamate-5-semialdehyde dehydrogenase: proA (ECW_m0357).
3. L-Glutamate 5-semialdehyde <=> (S)-1-Pyrroline-5-carboxylate. L-Glutamate 5-semialdehyde <=> (S)-1-Pyrroline-5-carboxylate + H2O (R03314). Non-enzymatic.
4. (S)-1-Pyrroline-5-carboxylate <=> L-Proline. L-Proline + NADP+ <=> (S)-1-Pyrroline-5-carboxylate + NADPH + H+ (R01251, EC 1.5.1.2). Catalysed by pyrroline-5-carboxylate reductase: proC (ECW_m0456).

Reaction sequence 74
1. Choline <=> Betaine aldehyde. Choline + Acceptor <=> Betaine aldehyde + Reduced acceptor (R01025, EC 1.1.99.1). Catalysed by choline dehydrogenase: betA (ECW_m0385).
2. Betaine aldehyde <=> Betaine. Betaine aldehyde + NAD+ + H2O <=> Betaine + NADH + 2 H+ (R02565, EC 1.2.1.8). Catalysed by betaine-aldehyde dehydrogenase: betB (ECW_m0386). Alternatively: Betaine aldehyde + NADP+ + H2O <=> Betaine + NADPH + 2 H+ (R02566, EC 1.2.1.8). Catalysed by betaine-aldehyde dehydrogenase: betB.

Reaction sequence 75
1. Phosphatidate <=> CDP-diacylglycerol. CTP + Phosphatidate <=> Diphosphate + CDP-diacylglycerol (R01799, EC 2.7.7.41). Catalysed by phosphatidate cytidylyltransferase: cdsA (ECW_m0171), ynbB (ECW_m1538).
2. CDP-diacylglycerol <=> Phosphatidylserine. CDP-diacylglycerol + L-Serine <=> CMP + Phosphatidylserine (R01800, EC 2.7.8.8). Catalysed by CDP-diacylglycerol---serine O-phosphatidyltransferase: pssA (ECW_m2814).
3. Phosphatidylserine <=> Phosphatidylethanolamine. Phosphatidylserine <=> Phosphatidylethanolamine + CO2 (R02055, EC 4.1.1.65). Catalysed by phosphatidylserine decarboxylase: psd (ECW_m4522).

Reaction sequence 76
1. Carbamoyl phosphate + L-Ornithine <=> L-Citrulline. Carbamoyl phosphate + L-Ornithine <=> Orthophosphate + L-Citrulline (R01398, EC 2.1.3.3). Catalysed by ornithine carbamoyltransferase: argI (ECW_m4614).
2. L-Citrulline + L-Aspartate <=> N-(L-Arginino)succinate. ATP + L-Citrulline + L-Aspartate <=> AMP + Diphosphate + N-(L-Arginino)succinate (R01954, EC 6.3.4.5). Catalysed by argininosuccinate synthase: argG (ECW_m3444).
3. N-(L-Arginino)succinate <=> L-Arginine + Fumarate. N-(L-Arginino)succinate <=> Fumarate + L-Arginine (R01086, EC 4.3.2.1). Catalysed by argininosuccinate lyase: argH (ECW_m4316).

Reaction sequence 77
1. 6-Sulfo-beta-D-quinovose <=> 6-Deoxy-6-sulfo-D-fructose (R10765, EC 5.3.1.31). Catalysed by sulfoquinovose isomerase: yihS (ECW_m4184).
2. 6-Deoxy-6-sulfo-D-fructose <=> 6-Deoxy-6-sulfo-D-fructose 1-phosphate. ATP + 6-Deoxy-6-sulfo-D-fructose <=> ADP + 6-Deoxy-6-sulfo-D-fructose 1-phosphate (R10970, EC 2.7.1.184). Catalysed by sulfofructose kinase: yihV (ECW_m4187).
3. 6-Deoxy-6-sulfo-D-fructose 1-phosphate <=> (2S)-3-Sulfolactaldehyde. 6-Deoxy-6-sulfo-D-fructose 1-phosphate <=> Glycerone phosphate + (2S)-3-Sulfolactaldehyde (R10760, EC 4.1.2.57). Catalysed by sulfofructosephosphate aldolase: yihT (ECW_m4185).
4. (2S)-3-Sulfolactaldehyde <=> (2S)-2,3-Dihydroxypropane-1-sulfonate. (2S)-2,3-Dihydroxypropane-1-sulfonate + NAD+ <=> (2S)-3-Sulfolactaldehyde + NADH + H+ (R10719, EC 1.1.1.373). Catalysed by 4-hydroxybutyrate dehydrogenase / sulfolactaldehyde 3-reductase: yihU (ECW_m4186).

Reaction sequence 78
1. D-Fructose 6-phosphate <=> D-Mannose 6-phosphate. D-Mannose 6-phosphate <=> D-Fructose 6-phosphate (R00772, EC 5.3.1.8). Catalysed by mannose-6-phosphate isomerase: manA (ECW_m1778).
2. D-Mannose 6-phosphate <=> D-Mannose 1-phosphate (R01818, EC 5.4.2.8). Catalysed by phosphomannomutase: manB (ECW_m2190), cpsG (ECW_m2205).
3. D-Mannose 1-phosphate <=> GDP-mannose. GTP + D-Mannose 1-phosphate <=> Diphosphate + GDP-mannose (R00885, EC 2.7.7.13). Catalysed by mannose-1-phosphate guanylyltransferase: manC (ECW_m2191), cpsB (ECW_m2206).

Reaction sequence 79
1. L-Serine <=> O-Acetyl-L-serine. L-Serine + Acetyl-CoA <=> O-Acetyl-L-serine + CoA (R00586, EC 2.3.1.30). Catalysed by serine O-acetyltransferase: cysE (ECW_m3886).
2. O-Acetyl-L-serine + Hydrogen sulfide <=> L-Cysteine. O-Acetyl-L-serine + Hydrogen sulfide <=> L-Cysteine + Acetate (R00897, EC 2.5.1.47). Catalysed by cysteine synthase: cysK (ECW_m2643).

Reaction sequence 80 (genes listed for only part of it)
1. Dimethylallyl diphosphate + Isopentenyl diphosphate <=> Geranyl diphosphate. Dimethylallyl diphosphate + Isopentenyl diphosphate <=> Diphosphate + Geranyl diphosphate (R01658, EC 2.5.1.1). Catalysed by farnesyl diphosphate synthase: ispA (ECW_m0490).
2. Geranyl diphosphate + Isopentenyl diphosphate <=> trans,trans-Farnesyl diphosphate. Geranyl diphosphate + Isopentenyl diphosphate <=> Diphosphate + trans,trans-Farnesyl diphosphate (R02003, EC 2.5.1.10). Catalysed by farnesyl diphosphate synthase: ispA.
3. trans,trans-Farnesyl diphosphate + Isopentenyl diphosphate <=> Geranylgeranyl diphosphate. Reaction R02061. No gene is listed for this step.

Reaction sequence 81
1. L-Glutamate <=> gamma-L-Glutamyl-L-cysteine. ATP + L-Glutamate + L-Cysteine <=> ADP + Orthophosphate + gamma-L-Glutamyl-L-cysteine (R00894, EC 6.3.2.2). Catalysed by glutamate---cysteine ligase: gshA (ECW_m2887); glutamate---cysteine ligase / carboxylate-amine ligase: ybdK (ECW_m0633).
2. gamma-L-Glutamyl-L-cysteine <=> Glutathione. ATP + gamma-L-Glutamyl-L-cysteine + Glycine <=> ADP + Orthophosphate + Glutathione (R00497, EC 6.3.2.3). Catalysed by glutathione synthase: gshB (ECW_m3205).

Reaction sequence 82
1. Acetyl-CoA <=> Acetyl phosphate. Acetyl-CoA + Orthophosphate <=> CoA + Acetyl phosphate (R00230, EC 2.3.1.8). Catalysed by phosphotransacetylase: eutD (ECW_m2677); phosphate acetyltransferase: pta (ECW_m2486).
2. Acetyl phosphate <=> Acetate. ATP + Acetate <=> ADP + Acetyl phosphate (R00315, EC 2.7.2.1). Catalysed by acetate kinase: ackA (ECW_m2485).

Reaction sequence 83
1. Starch <=> D-Glucose 1-phosphate. Starch + Orthophosphate <=> Amylose + D-Glucose 1-phosphate (R02111, EC 2.4.1.1). Catalysed by glycogen phosphorylase: malP (ECW_m3675), glgP (ECW_m3688); 4-alpha-glucanotransferase: malQ (ECW_m3674); glycogen debranching enzyme: glgX (ECW_m3691).
2. D-Glucose 1-phosphate <=> D-Glucose 6-phosphate (R08639, EC 5.4.2.2). Catalysed by phosphoglucomutase: pgm (ECW_m0741).

Reaction sequence 84
1. L-Proline <=> (S)-1-Pyrroline-5-carboxylate. L-Proline + Quinone <=> (S)-1-Pyrroline-5-carboxylate + Hydroquinone (R01253, EC 1.5.5.2). Catalysed by RHH-type transcriptional regulator, proline utilization regulon repressor / proline dehydrogenase / delta 1-pyrroline-5-carboxylate dehydrogenase: putA (ECW_m1124).
2. (S)-1-Pyrroline-5-carboxylate <=> L-Glutamate 5-semialdehyde. L-Glutamate 5-semialdehyde <=> (S)-1-Pyrroline-5-carboxylate + H2O (R03314). Non-enzymatic.
3. L-Glutamate 5-semialdehyde <=> L-Glutamate. L-Glutamate 5-semialdehyde + NADP+ + H2O <=> L-Glutamate + NADPH + H+ (R13148, EC 1.2.1.88). Catalysed by RHH-type transcriptional regulator, proline utilization regulon repressor / proline dehydrogenase / delta 1-pyrroline-5-carboxylate dehydrogenase: putA.

Reaction sequence 85
1. GDP-mannose <=> GDP-4-dehydro-6-deoxy-D-mannose. GDP-mannose <=> GDP-4-dehydro-6-deoxy-D-mannose + H2O (R00888, EC 4.2.1.47). Catalysed by GDPmannose 4,6-dehydratase: gmd (ECW_m2210).
2. GDP-4-dehydro-6-deoxy-D-mannose <=> GDP-L-fucose. GDP-L-fucose + NADP+ <=> GDP-4-dehydro-6-deoxy-D-mannose + NADPH + H+ (R05692, EC 1.1.1.271). Catalysed by GDP-L-fucose synthase: fcl (ECW_m2209).

Reaction sequence 86
1. UDP-N-acetyl-alpha-D-glucosamine <=> UDP-N-acetyl-D-mannosamine (R00420, EC 5.1.3.14). Catalysed by UDP-N-acetylglucosamine 2-epimerase (non-hydrolysing): rffE (ECW_m4084).
2. UDP-N-acetyl-D-mannosamine <=> UDP-N-acetyl-D-mannosaminouronate. UDP-N-acetyl-D-mannosamine + 2 NAD+ + H2O <=> UDP-N-acetyl-D-mannosaminouronate + 2 NADH + 2 H+ (R03317, EC 1.1.1.336). Catalysed by UDP-N-acetyl-D-mannosaminuronic acid dehydrogenase: rffD (ECW_m4085).

Reaction sequence 87
1. Acetyl-CoA <=> Pyruvate. Reaction R01196 (ydbK), as in the alternative to steps 1-3 of reaction sequence 64. Alternatively: Reaction R10866 (ydbK), as in the alternative to steps 1-3 of reaction sequence 64.
2. Pyruvate <=> Phosphoenolpyruvate. ATP + Pyruvate + H2O <=> AMP + Phosphoenolpyruvate + Orthophosphate (R00199, EC 2.7.9.2). Catalysed by pyruvate, water dikinase: pps (ECW_m1871).
3. Phosphoenolpyruvate <=> Oxaloacetate. Orthophosphate + Oxaloacetate <=> H2O + Phosphoenolpyruvate + CO2 (R00345, EC 4.1.1.31). Catalysed by phosphoenolpyruvate carboxylase: ppc (ECW_m4312).
4. Oxaloacetate <=> (S)-Malate. Reaction R00342 (mdh), as in step 10 of reaction sequence 4.
5. (S)-Malate <=> Fumarate. Reaction R01082 (ydhZ, fumA, fumB, fumC, yggD), as in step 9 of reaction sequence 4.

This pathway is Metabolic pathways - Escherichia coli W.
KEGG pathway elw01100
